EMBL GEMs Microvirga massiliensis JC119: Murein Biosynthesis
Organism: Microvirga massiliensis JC119
11 reactions and 10 genes.
The model file names no subsystems; reactions are grouped by the subsystem or pathway that their identifiers have in BiGG, VMH, KEGG or MetaCyc, so a group may be only a fragment of its pathway.

1. Murein D,D-carboxypeptidase (murein5p3p) (periplasm) (MDDCP5pp), EC 3.4.16.4
   H2O + Two linked disacharide pentapeptide and tripeptide murein units (uncrosslinked, middle of chain) -> D-Alanine + Two linked disacharide tetrapeptide and tripeptide murein units (uncrosslinked, middle of chain)  (periplasm)
   Genes: WP_082145330.1 or WP_082145340.1 or WP_082145953.1

2. Murein polymerizing transglycosylase (MPTG)
   2 Undecaprenyl-diphospho-N-acetylmuramoyl-(N-acetylglucosamine)-L-ala-D-glu-meso-2,6-diaminopimeloyl-D-ala-D-ala [cytosol] -> 2 H+ [cytosol] + 2 Undecaprenyl diphosphate [cytosol] + Two linked disacharide pentapeptide murein units (uncrosslinked, middle of chain) [periplasm]
   Genes: WP_046861518.1 or WP_046863718.1 or WP_046865289.1 or WP_046866054.1 or WP_082145267.1 or (WP_046863728.1 and WP_046866054.1)

3. Murein crosslinking transpeptidase 1A:(A2pm->D-ala) (periplasm) (MCTP1App)
   Two linked disacharide pentapeptide murein units (uncrosslinked, middle of chain) -> D-Alanine + Two disacharide linked murein units, pentapeptide crosslinked tetrapeptide (A2pm->D-ala) (middle of chain)  (periplasm)
   Genes: WP_046863718.1

4. Murein D,D-carboxypeptidase (murein5px4p) (periplasm) (MDDCP1pp), EC 3.4.16.4
   H2O + Two disacharide linked murein units, pentapeptide crosslinked tetrapeptide (A2pm->D-ala) (middle of chain) -> D-Alanine + Two disacharide linked murein units, tetrapeptide corsslinked tetrapeptide (A2pm->D-ala) (middle of chain)  (periplasm)
   Genes: WP_082145330.1 or WP_082145340.1 or WP_082145953.1

5. Murein crosslinking transpeptidase 1B:(A2pm->A2pm) (periplasm) (MCTP1Bpp)
   Two linked disacharide pentapeptide murein units (uncrosslinked, middle of chain) -> D-Alanyl-D-alanine + Two disacharide linked murein units, pentapeptide corsslinked tripeptide (A2pm->A2pm) (middle of chain)  (periplasm)
   Genes: WP_046863718.1

6. Murein L,D-carboxypeptidase (murein5px3p) (periplasm) (MLDCP3App), EC 3.4.17.13
   H2O + Two disacharide linked murein units, pentapeptide corsslinked tripeptide (A2pm->A2pm) (middle of chain) -> D-Alanyl-D-alanine + Two disacharide linked murein units, tripeptide crosslinked tripeptide (A2pm->A2pm) (middle of chain)  (periplasm)

7. Murein D,D-carboxypeptidase (murein5p5p) (periplasm) (MDDCP3pp), EC 3.4.16.4
   H2O + Two linked disacharide pentapeptide murein units (uncrosslinked, middle of chain) -> D-Alanine + Two linked disacharide pentapeptide and tetrapeptide murein units (uncrosslinked, middle of chain)  (periplasm)
   Genes: WP_082145330.1 or WP_082145340.1 or WP_082145953.1

8. Murein D,D-carboxypeptidase (murein5p4p) (periplasm) (MDDCP4pp), EC 3.4.16.4
   H2O + Two linked disacharide pentapeptide and tetrapeptide murein units (uncrosslinked, middle of chain) -> D-Alanine + Two linked disacharide tetrapeptide murein units (uncrosslinked, middle of chain)  (periplasm)
   Genes: WP_082145330.1 or WP_082145340.1 or WP_082145953.1

9. Murein polymerizing transglycosylase 2 (three linked units) (MPTG2)
   Undecaprenyl-diphospho-N-acetylmuramoyl-(N-acetylglucosamine)-L-ala-D-glu-meso-2,6-diaminopimeloyl-D-ala-D-ala [cytosol] + Two linked disacharide pentapeptide murein units (uncrosslinked, middle of chain) [periplasm] -> H+ [cytosol] + Undecaprenyl diphosphate [cytosol] + Three linked disacharide pentapeptide murein units (uncrosslinked, middle of chain) [periplasm]
   Genes: WP_046863718.1 or WP_046866054.1 or WP_082145481.1 or (WP_046863728.1 and WP_046866054.1)

10. Murein crosslinking transpeptidase 1A:(A2pm->D-ala) (periplasm) (MCTP2App)
   Three linked disacharide pentapeptide murein units (uncrosslinked, middle of chain) -> 2 D-Alanine + Three disacharide linked murein units (pentapeptide crosslinked tetrapeptide (A2pm->D-ala) tetrapeptide corsslinked tetrapeptide (A2pm->D-ala)) (middle of chain)  (periplasm)
   Genes: WP_046863718.1

11. Murein D,D-carboxypeptidase (murein5px4px4p) (periplasm) (MDDCP2pp), EC 3.4.16.4
   H2O + Three disacharide linked murein units (pentapeptide crosslinked tetrapeptide (A2pm->D-ala) tetrapeptide corsslinked tetrapeptide (A2pm->D-ala)) (middle of chain) -> D-Alanine + Three disacharide linked murein units (tetrapeptide crosslinked tetrapeptide (A2pm->D-ala) & tetrapeptide corsslinked tetrapeptide (A2pm->D-ala)) (middle of chain)  (periplasm)
   Genes: WP_082145330.1 or WP_082145340.1 or WP_082145953.1